C5-Branched dibasic acid metabolism in Pseudomonas fluorescens (strain Pf-5 / ATCC BAA-477)
Subsystem of Path2Models BMID000000140239, a genome-scale metabolic model of Pseudomonas fluorescens (strain Pf-5 / ATCC BAA-477). It holds 5 reactions and 10 genes.
The model assigns no subsystems; reactions are grouped by the KEGG pathway of their KEGG reaction, so a group may be only a fragment of its pathway. Arrows are two-way because the pipeline did not curate directions.

- H2O + citraconate(2-) <=> D-erythro-3-methylmalate(2-) in the intracellular. R03898 (EC 4.2.1.35), encoded by PFL_2063 or PFL_2064.
- NADH(2-) + CO(2) + 2-oxobutanoate <=> D-erythro-3-methylmalate(2-) + NAD(+) in the intracellular. (2R,3S)-3-methylmalate:NAD+ oxidoreductase (EC 1.1.1.85, 1.1.1.n5), encoded by PFL_2066.
- H2O + citraconate(2-) <=> D-citramalate(2-) in the intracellular. (R)-2-Methylmalate hydro-lyase (EC 4.2.1.35), encoded by PFL_2063 or PFL_2064.
- H(+) + 2 pyruvate <=> CO(2) + 2-acetyllactate in the intracellular. pyruvate:pyruvate acetaldehydetransferase (decarboxylating) (EC 2.2.1.6, 4.1.3.18), encoded by PFL_4812 or PFL_5018 or PFL_5097 or PFL_5254 or PFL_5255.
- CoA + itaconate(2-) + ATP <=> itaconyl-CoA(5-) + ADP + phosphate in the intracellular. Itaconate:CoA ligase (ADP-forming) (EC 6.2.1.5), encoded by PFL_1721 or PFL_1722.

Genes: PFL_2063, PFL_2064, PFL_2066, PFL_4812, PFL_5018, PFL_5097, PFL_5254, PFL_5255, PFL_1721, PFL_1722